Thiamine metabolism in Sarcina nov ERR1203922
Subsystem of AGORA2 Sarcina nov ERR1203922, a genome-scale metabolic model of Sarcina nov ERR1203922, version 2.01. It holds 9 reactions and 11 genes.

- 5-amino-1-(5-phospho-D-ribosyl)imidazole + Water -> 4-Amino-5-hydroxymethyl-2-methylpyrimidine + glycolaldehyde + 0.5 O2 + hydrogenphosphate in the cytosol. 4-amino-5-hydroxymethyl-2-methylpyrimidine synthetase, encoded by ERR1203922.contigs.RAST.CDS.1204.
- 4-Amino-5-hydroxymethyl-2-methylpyrimidine + ATP -> 4-Amino-2-methyl-5-phosphomethylpyrimidine + ADP + proton in the cytosol. hydroxymethylpyrimidine kinase (ATP) (EC 2.7.1.49), encoded by ERR1203922.contigs.RAST.CDS.1336.
- 4-Amino-2-methyl-5-phosphomethylpyrimidine + ATP -> 2-Methyl-4-amino-5-hydroxymethylpyrimidine diphosphate + ADP in the cytosol. phosphomethylpyrimidine kinase (EC 2.7.4.7), encoded by ERR1203922.contigs.RAST.CDS.1336.
- 2-Methyl-4-amino-5-hydroxymethylpyrimidine diphosphate + 4-Methyl-5-(2-phosphoethyl)-thiazole + proton -> Diphosphate + Thiamin monophosphate in the cytosol. thiamine-phosphate diphosphorylase (EC 2.5.1.3), encoded by ERR1203922.contigs.RAST.CDS.1338.
- 5-amino-1-(5-phospho-D-ribosyl)imidazole + Water + Nicotinamide adenine dinucleotide -> 4-Amino-2-methyl-5-phosphomethylpyrimidine + 2 Formate + 3 proton + Nicotinamide adenine dinucleotide - reduced in the cytosol. 4-amino-2-methyl-5-phosphomethylpyrimidine synthetase, no gene assigned.
- ATP + L-cysteine + 1-deoxy-D-xylulose 5-phosphate + L-tyrosine -> 4-Hydroxy-benzyl alcohol + 4-Methyl-5-(2-phosphoethyl)-thiazole + L-alanine + AMP + Carbon dioxide + Water + proton + Diphosphate in the cytosol. thiazole phosphate synthesis, encoded by unknown gene and ERR1203922.contigs.RAST.CDS.2890 and unknown gene and ERR1203922.contigs.RAST.CDS.2891 and unknown gene and (ERR1203922.contigs.RAST.CDS.3025 or ERR1203922.contigs.RAST.CDS.514 or ERR1203922.contigs.RAST.CDS.2706).
- ATP + Thiamin -> AMP + proton + Thiamine diphosphate in the cytosol. Thiamin Pyrophosphokinase (Ec 2.7.6.2), encoded by ERR1203922.contigs.RAST.CDS.2756.
- Water + Thiamin -> 4-Amino-5-hydroxymethyl-2-methylpyrimidine + 4-Methyl-5-(2-hydroxyethyl)-thiazole + proton in the cytosol. thiaminase (EC 3.5.99.2), encoded by ERR1203922.contigs.RAST.CDS.716.
- 4-Methyl-5-(2-hydroxyethyl)-thiazole + ATP -> 4-Methyl-5-(2-phosphoethyl)-thiazole + ADP + proton in the cytosol. hydroxyethylthiazole kinase (EC 2.7.1.50), encoded by ERR1203922.contigs.RAST.CDS.1337.